# Degradation of aromatic compounds - Latilactobacillus curvatus
KEGG pathway lcv01220
Organism: Latilactobacillus curvatus (Prokaryotes > Bacteria > Bacilli > Latilactobacillus)
The steps and any description are KEGG's general ones. This genome's genes are matched to them by orthology.
Class: Pathway map

[Reactions]
  2-Hydroxymuconate <=> gamma-Oxalocrotonate (R03966, EC 5.3.2.6). Catalysed by 4-oxalocrotonate tautomerase: FBA2_05145.
  Acetaldehyde => Acetyl-CoA. Acetaldehyde + CoA + NAD+ <=> Acetyl-CoA + NADH + H+ (R00228, EC 1.2.1.10). Catalysed by acetaldehyde dehydrogenase / alcohol dehydrogenase: FBA2_01945.
  2-Hydroxy-5-methyl-cis,cis-muconate <=> 2-Oxo-5-methyl-cis-muconate (R05389, EC 5.3.2.6). Catalysed by 4-oxalocrotonate tautomerase: FBA2_05145.
  4-Methylbenzyl alcohol => p-Tolualdehyde. 4-Methylbenzyl alcohol + NAD+ <=> p-Tolualdehyde + NADH + H+ (R05282, EC 1.1.1.90). Catalysed by aryl-alcohol dehydrogenase: FBA2_02930.
  2-Methylbenzyl alcohol => 2-Methylbenzaldehyde. 2-Methylbenzyl alcohol + NAD+ <=> 2-Methylbenzaldehyde + NADH + H+ (R05348, EC 1.1.1.90). Catalysed by aryl-alcohol dehydrogenase: FBA2_02930.
  3-Methylbenzyl alcohol => 3-Methylbenzaldehyde. 3-Methylbenzyl alcohol + NAD+ <=> 3-Methylbenzaldehyde + NADH + H+ (R05347, EC 1.1.1.90). Catalysed by aryl-alcohol dehydrogenase: FBA2_02930.
  Benzyl alcohol => Benzaldehyde. Benzyl alcohol + NAD+ <=> Benzaldehyde + NADH + H+ (R01763, EC 1.1.1.90). Catalysed by aryl-alcohol dehydrogenase: FBA2_02930.
  1-Hydroxymethylnaphthalene => 1-Naphthaldehyde. 1-Hydroxymethylnaphthalene + NAD+ <=> 1-Naphthaldehyde + NADH + H+ (R06917, EC 1.1.1.1). Catalysed by acetaldehyde dehydrogenase / alcohol dehydrogenase: FBA2_01945.
  (2-Naphthyl)methanol => 2-Naphthaldehyde. (2-Naphthyl)methanol + NAD+ <=> 2-Naphthaldehyde + NADH + H+ (R06927, EC 1.1.1.1). Catalysed by acetaldehyde dehydrogenase / alcohol dehydrogenase: FBA2_01945.
